One subsystem of Latilactobacillus_curvatus_ELA214388_testmultiplegenomes (TheMEMOLab/SalmonMicrobialGenomeAtlas_SMGA), a genome-scale metabolic model of Latilactobacillus curvatus: 3 reactions and 4 genes.

1. pyruvatethiamin diphosphate acetaldehydetransferase
   H+ + Pyruvate + Thiamine diphosphate → CO2 + Hydroxy ethyl Thiamin diphosphate  (cytosol)
   Genes: Latilactobacillus_curvatus_ELA214388__testmultiplegenomes.RAST.CDS.733 or (Latilactobacillus_curvatus_ELA214388__testmultiplegenomes.RAST.CDS.836 and Latilactobacillus_curvatus_ELA214388__testmultiplegenomes.RAST.CDS.837)

2. Lipoamide synthase
   S-Acetyldihydrolipoamide + Thiamine diphosphate → Hydroxy ethyl Thiamin diphosphate + lipoamide  (cytosol)
   Genes: Latilactobacillus_curvatus_ELA214388__testmultiplegenomes.RAST.CDS.837 and Latilactobacillus_curvatus_ELA214388__testmultiplegenomes.RAST.CDS.836

3. 2-Methylacetyl-CoA thiolase, EC 2.3.1.16, 2.3.1.9
   2-methylacetoacetyl-CoA(4-) + CoA → Acetyl-CoA + Propanoyl-CoA  (cytosol)
   Genes: Latilactobacillus_curvatus_ELA214388__testmultiplegenomes.RAST.CDS.118

Genes: Latilactobacillus_curvatus_ELA214388__testmultiplegenomes.RAST.CDS.733, Latilactobacillus_curvatus_ELA214388__testmultiplegenomes.RAST.CDS.836, Latilactobacillus_curvatus_ELA214388__testmultiplegenomes.RAST.CDS.837, Latilactobacillus_curvatus_ELA214388__testmultiplegenomes.RAST.CDS.118

Subsystem: Valine, leucine, and isoleucine metabolism